One subsystem of AGORA2 Enterococcus faecalis B2867, a genome-scale metabolic model of Enterococcus faecalis B2867, version 2.01: 10 reactions and 12 genes.

1. 1,4-beta-D-Glucan glucohydrolase, EC 3.2.1.21
   cellobiose + H2O => 2 D-glucose  (cytosol)
   Genes: SOS_RS08110 or SOS_RS08085 or SOS_RS09860 or SOS_RS06940
   MetaNetX MNXR6106

2. beta-glucosidase (methyl-alpha-D-glucoside), EC 3.2.1.21
   H2O + alpha-Methyl-D-glucoside <=> D-glucose + methanol  (cytosol)
   Genes: SOS_RS09860 or SOS_RS08110 or SOS_RS08085 or SOS_RS06940
   MetaNetX MNXR94312

3. beta-glucosidase, EC 3.2.1.21
   H2O + beta-Methylglucoside <=> D-glucose + methanol  (cytosol)
   Genes: SOS_RS06940 or SOS_RS08085 or SOS_RS08110 or SOS_RS09860
   MetaNetX MNXR94313

4. Maltose phosphorylase, EC 2.4.1.8
   Maltose + phosphate <=> beta D-Glucose 1-phosphate + D-glucose  (cytosol)
   Genes: unknown gene and SOS_RS06635
   MetaNetX MNXR93724

5. alpha,alpha-Trehalose:orthophosphate beta-D-glucosyltransferase, EC 2.4.1.64
   phosphate + Trehalose <=> beta D-Glucose 1-phosphate + D-glucose  (cytosol)
   Genes: unknown gene and SOS_RS06635
   MetaNetX MNXR93767

6. beta-fructofuranosidase, EC 3.2.1.26
   H2O + Sucrose 6-phosphate => D-Fructose + D-Glucose 6-phosphate  (cytosol)
   MetaNetX MNXR82862

7. trehalose 6-phosphate:phosphate b-D-glucosyltransferase, EC 2.4.1.216
   phosphate + alpha,alpha-Trehalose 6-phosphate <=> D-Glucose 1-phosphate + D-Glucose 6-phosphate  (cytosol)
   Genes: SOS_RS17345
   MetaNetX MNXR70913

8. Alpha-Glucosidase, EC 3.2.1.20
   H2O + Maltose => 2 D-glucose  (cytosol)
   Genes: SOS_RS08635 or SOS_RS10880
   KEGG R00028; MetaNetX MNXR101350

9. maltose-6-phosphate hydrolase, EC 3.2.1.122
   H2O + Maltose 6-phosphate => D-Glucose 6-phosphate + D-glucose  (cytosol)
   MetaNetX MNXR93691

10. maltose O-acetyltransferase, EC 2.3.1.79
   Acetyl-CoA + Maltose <=> Acetyl-maltose + CoA  (cytosol)
   Genes: SOS_RS16400 or SOS_RS19355 or SOS_RS07245 or SOS_RS16030
   MetaNetX MNXR3392

Subsystem: Starch and sucrose metabolism